A KEGG organism pathway
Organism: Mycobacterium tuberculosis Haarlem/NITR202 (Prokaryotes > Bacteria > Actinomycetota > Mycobacterium)
Projected from a reference pathway through KEGG orthologs, so not all of it need apply to this organism.

Reaction sequence 1 (genes listed for only part of it):
1. CO2 + D-Ribulose 1,5-bisphosphate => 3-Phospho-D-glycerate. Reaction R00024. No gene is listed for this step.
2. 3-Phospho-D-glycerate => 3-Phospho-D-glyceroyl phosphate. ATP + 3-Phospho-D-glycerate <=> ADP + 3-Phospho-D-glyceroyl phosphate (R01512, EC 2.7.2.3). Catalysed by phosphoglycerate kinase: pgk (I917_10215).
3. 3-Phospho-D-glyceroyl phosphate => D-Glyceraldehyde 3-phosphate. Reaction R01061 or R01063. No gene is listed for this step.
4. D-Glyceraldehyde 3-phosphate <=> Glycerone phosphate (R01015, EC 5.3.1.1). Catalysed by triosephosphate isomerase (TIM): tpiA (I917_10220).
5. D-Glyceraldehyde 3-phosphate + Glycerone phosphate => D-Fructose 1,6-bisphosphate. D-Fructose 1,6-bisphosphate <=> Glycerone phosphate + D-Glyceraldehyde 3-phosphate (R01068, EC 4.1.2.13). Catalysed by fructose-bisphosphate aldolase, class II: I917_02590.
6. D-Fructose 1,6-bisphosphate => D-Fructose 6-phosphate. Reaction R00762. No gene is listed for this step.
7. D-Fructose 6-phosphate + D-Glyceraldehyde 3-phosphate <=> D-Erythrose 4-phosphate + D-Xylulose 5-phosphate (R01067, EC 2.2.1.1). Catalysed by transketolase: I917_10300.
8. D-Erythrose 4-phosphate + Glycerone phosphate => Sedoheptulose 1,7-bisphosphate. Sedoheptulose 1,7-bisphosphate <=> Glycerone phosphate + D-Erythrose 4-phosphate (R01829, EC 4.1.2.13). Catalysed by fructose-bisphosphate aldolase, class II: I917_02590.
9. From the product of step 7: D-Erythrose 4-phosphate + D-Fructose 6-phosphate => Sedoheptulose 7-phosphate + D-Glyceraldehyde 3-phosphate. Sedoheptulose 7-phosphate + D-Glyceraldehyde 3-phosphate <=> D-Erythrose 4-phosphate + D-Fructose 6-phosphate (R08575, EC 2.2.1.2). Catalysed by transaldolase: I917_10295.
10. From the product of step 8: Sedoheptulose 1,7-bisphosphate => Sedoheptulose 7-phosphate. Reaction R01845. No gene is listed for this step.
11. Sedoheptulose 7-phosphate + D-Glyceraldehyde 3-phosphate <=> D-Ribose 5-phosphate + D-Xylulose 5-phosphate (R01641, EC 2.2.1.1). Catalysed by transketolase: I917_10300.
12. D-Ribose 5-phosphate <=> D-Ribulose 5-phosphate (R01056, EC 5.3.1.6). Catalysed by ribose 5-phosphate isomerase B: I917_17400.
13. From the product of step 11: D-Xylulose 5-phosphate => D-Ribulose 5-phosphate. D-Ribulose 5-phosphate <=> D-Xylulose 5-phosphate (R01529, EC 5.1.3.1). Catalysed by ribulose-phosphate 3-epimerase: I917_10005.
14. D-Ribulose 5-phosphate => D-Ribulose 1,5-bisphosphate. Reaction R01523. No gene is listed for this step.

Further reactions:
  Oxaloacetate => (S)-Malate. (S)-Malate + NAD+ <=> Oxaloacetate + NADH + H+ (R00342, EC 1.1.1.37). Catalysed by malate dehydrogenase: I917_08815.
  Pyruvate => Phosphoenolpyruvate. ATP + Pyruvate + Orthophosphate <=> AMP + Phosphoenolpyruvate + Diphosphate (R00206, EC 2.7.9.1). Catalysed by pyruvate, orthophosphate dikinase: I917_07970.

The pathway described above: Carbon fixation in photosynthetic organisms - Mycobacterium tuberculosis Haarlem/NITR202
KEGG pathway mtuh00710
Class: Metabolism > Energy metabolism
